Valine, leucine, and isoleucine metabolism in Homo sapiens
Subsystem of blankName (QuantitativeBiology/ai-hackathon-humangem), a genome-scale metabolic model of Homo sapiens. It holds 53 reactions and 68 genes.

1. L-Valine:2-oxoglutarate aminotransferase, EC 2.6.1.42
   AKG + valine -> 3-methyl-2-oxobutyrate + glutamate  (cytosol)
   Genes: BCAT1

2. Formation of 2-Hydroxy-Isovalerate, EC 1.1.1.27
   3-methyl-2-oxobutyrate + H+ + NADH <-> NAD+ + 2-Hydroxy-Isovalerate  (cytosol)
   Genes: LDHB or LDHA or LDHC or LDHAL6A or LDHD or LDHAL6B
   Evidence: PMID 1429566
   Note: https://www.springer.com/gp/book/9789400957800

3. L-Leucine:2-oxoglutarate aminotransferase, EC 2.6.1.42
   AKG + isoleucine -> 2-oxo-3-methylvalerate + glutamate  (cytosol)
   Genes: BCAT1

4. Formation of 2-Hydroxy-3-Methyl-Valerate, EC 1.1.1.27
   2-oxo-3-methylvalerate + H+ + NADH <-> NAD+ + 2-Hydroxy-3-Methyl-Valerate  (cytosol)
   Genes: LDHB or LDHA or LDHC or LDHAL6A or LDHD or LDHAL6B
   Evidence: PMID 1429566
   Note: https://www.springer.com/gp/book/9789400957800

5. (S)-Methylmalonate semialdehyde:NAD+ oxidoreductase, EC 1.2.1.3
   2-methyl-3-oxopropanoate + H2O + NAD+ -> 2 H+ + methylmalonate + NADH  (cytosol)
   Genes: ALDH3A2 or ALDH2 or ALDH1B1 or ALDH9A1 or ALDH7A1
   Evidence: PMID 10947204, 10989432, 1527093, 16683190, 8120000, 8155713, 8634152, 9787093

6. L-Leucine:2-oxoglutarate aminotransferase, EC 2.6.1.42, 2.6.1.6
   AKG + leucine -> 4-methyl-2-oxopentanoate + glutamate  (cytosol)
   Genes: BCAT1

7. MAR06924, EC 1.13.11.-
   4-methyl-2-oxopentanoate + O2 -> beta-hydroxy-beta-methylbutyrate + CO2  (cytosol)
   Genes: ALOXE3 or ALOX12B or IDO2
   Evidence: PMID 11027593, 11027593, 11027593, 11027593

8. MAR06925, EC 1.1.1.-
   4-methyl-2-oxopentanoate + H+ + NADH <-> alpha-hydroxyisocaproic acid + NAD+  (cytosol)
   Genes: HSD17B14 or HSD3B7 or DHRS2 or HTATIP2 or RDH10 or MDH1B or RDH12 or CBR4 or CTBP1 or RDH13 or BDH2 or HSD11B1L or SDR9C7 or SDR16C5 or HSD11B2 or SDR42E2 or SDR42E1 or WWOX or AKR1C1 or ADH5 or AKR1B10 or HSD17B11 or AKR1C4 or HSD17B8 or AKR1B15 or RDH14
   Evidence: PMID 6434570, 6688766

9. MAR06927, EC 6.4.1.4
   2-methylglutaconic acid + CoA + H+ <-> 2-methylglutaconyl-CoA + H2O  (mitochondria)
   Genes: MCCC1 and MCCC2
   Evidence: PMID 7059658

10. MAR06926, EC 6.4.1.4
   2-methylglutaconyl-CoA + ADP + H+ + Pi <-> ATP + HCO3- + tiglyl-CoA  (mitochondria)
   Genes: MCCC1 and MCCC2
   Evidence: PMID 7059658

11. propanoyl-CoA:carbon-dioxide ligase (ADP-forming), EC 6.4.1.3
   ATP + HCO3- + propanoyl-CoA -> ADP + H+ + methylmalonyl-CoA + Pi  (mitochondria)
   Genes: PCCB and PCCA
   Evidence: PMID 2740237, 6765947

12. Methylmalonyl-CoA epimerase, EC 5.1.99.1
   methylmalonyl-CoA -> (R)-methylmalonyl-CoA  (mitochondria)
   Genes: MCEE
   Evidence: PMID 11481338, 2862845, 3071715, 13934211, 11481338

13. (R)-Methylmalonyl-CoA CoA-carbonylmutase, EC 5.4.99.2
   (R)-methylmalonyl-CoA -> succinyl-CoA  (mitochondria)
   Genes: MMUT
   Evidence: PMID 2453061, 6124211, 9285782

14. (S)-methylmalonyl-CoA carboxy-lyase (propanoyl-CoA-forming), EC 4.1.1.9
   H+ + methylmalonyl-CoA -> CO2 + propanoyl-CoA  (mitochondria)
   Genes: MLYCD

15. Propionyladenylate:CoA propionyltransferase, EC 6.2.1.1, 6.2.1.17
   AMP + H+ + propanoyl-CoA <-> CoA + propinol adenylate  (mitochondria)
   Genes: ACSS3 or ACSS2 or ACSS1
   Evidence: PMID 10843999, 1924964, 2009071, 2884217, 7341659

16. (S)-Methylmalonyl Coenzyme A Hydrolase, EC 3.1.2.17
   H2O + methylmalonyl-CoA <-> CoA + H+ + methylmalonate  (mitochondria)
   Evidence: PMID 3071714, 6885824

17. (S)-Methylmalonyl-CoA hydrolase, EC 3.1.2.17, 1.2.1.18
   CoA + H+ + methylmalonate -> (R)-methylmalonyl-CoA + H2O  (mitochondria)
   Genes: ALDH6A1
   Evidence: PMID 3071714, 6885824

18. 3-Methylcrotonoyl-CoA:carbon-dioxide ligase (ADP-forming), EC 6.4.1.4
   3-methylcrotonyl-CoA + ATP + HCO3- -> 3-methylglutaconyl-CoA + ADP + H+ + Pi  (mitochondria)
   Genes: MCCC1 and MCCC2
   Evidence: PMID 11401427

19. (S)-3-Hydroxy-3-methylglutaryl-CoA hydro-lyase (trans-3-methylglutaconyl-CoA-forming), EC 4.2.1.18
   3-methylglutaconyl-CoA + H2O <-> HMG-CoA  (mitochondria)
   Genes: AUH
   Evidence: PMID 3071703

20. Formation of 3-Methyl-Glutaconate
   3-methylglutaconyl-CoA + H2O -> CoA + H+ + 3-Methyl-Glutaconate  (mitochondria)
   Evidence: PMID 7603789
   Note: ISBN:9789400957800

21. (2S,3S)-3-Hydroxy-2-methylbutanoyl-CoA hydro-liase, EC 4.2.1.17
   H2O + tiglyl-CoA -> (S)-3-hydroxy-2-methylbutyryl-CoA  (mitochondria)
   Genes: ECHS1
   Evidence: PMID 10671535, 12467702

22. (2S,3S)-3-hydroxy-2-methylbutanoyl-CoA:NAD+ oxidoreductase, EC 1.1.1.178, 1.1.1.35
   (S)-3-hydroxy-2-methylbutyryl-CoA + NAD+ <-> 2-methylacetoacetyl-CoA + H+ + NADH  (mitochondria)
   Genes: HSD17B10 or HADH
   Evidence: PMID 10329704, 7639524, 8687463

23. acetyl-CoA:propanoyl-CoA 2-C-acetyltransferase, EC 2.3.1.16
   2-methylacetoacetyl-CoA + CoA -> acetyl-CoA + propanoyl-CoA  (mitochondria)
   Genes: HADHA and HADHB and ACAA2
   Evidence: PMID 10064897, 1121274, 15043762, 2575092, 6378901, 7958339

24. Acetylation of Isoleucine
   acetyl-CoA + isoleucine -> CoA + H+ + Acetyl Isoleucine (Chemspider Id: 9964364)  (mitochondria)
   Evidence: PMID 24816252

25. Acetylation of Leucine
   acetyl-CoA + leucine -> CoA + H+ + N-Acetylleucine  (mitochondria)
   Evidence: PMID 24816252

26. Formation of 2-Methyl-3-Hydroxy-Butyrate
   (S)-3-hydroxy-2-methylbutyryl-CoA + H2O -> CoA + H+ + 2-Methyl-3-Hydroxy-Butyrate  (mitochondria)
   Evidence: PMID 10755375, 1861461, 8487503
   Note: ISBN:9789400957800

27. (S)-3-Hydroxyisobutyryl-CoA hydro-lyase, EC 4.2.1.17
   H2O + methacrylyl-CoA -> 3-hydroxyisobutyryl-CoA  (mitochondria)
   Genes: ECHS1
   Evidence: PMID 10671535, 12467702

28. 3-Hydroxy-2-methylpropanoyl-CoA hydrolase, EC 3.1.2.4
   3-hydroxyisobutyryl-CoA + H2O -> 3-hydroxyisobutyrate + CoA + H+  (mitochondria)
   Genes: HIBCH
   Evidence: PMID 11580916, 8188708, 8824301

29. 3-Hydroxy-2-methylpropanoate:NAD+ oxidoreductase, EC 1.1.1.31, 1.1.1.35
   3-hydroxyisobutyrate + NAD+ -> 2-methyl-3-oxopropanoate + H+ + NADH  (mitochondria)
   Genes: HSD17B10 or HIBADH or HADH
   Evidence: PMID 10329704, 10989433, 16466957, 16794601, 6773478, 8313870, 8687463

30. MAR03761, EC 1.2.1.18
   2-methyl-3-oxopropanoate + CoA + NAD+ -> (R)-methylmalonyl-CoA + H+ + NADH  (mitochondria)
   Genes: ALDH6A1
   Evidence: PMID 10989432, 2768248

31. 2-Methyl-3-oxopropanoate:NAD+ oxidoreductase (CoA-propanoylating), EC 1.2.1.27
   2-methyl-3-oxopropanoate + CoA + NAD+ -> CO2 + NADH + propanoyl-CoA  (mitochondria)
   Genes: ALDH6A1
   Evidence: PMID 10989432, 1527093, 2768248, 8120000

32. L-3-amino-isobutanoate:2-oxoglutarate aminotransferase, EC 2.6.1.22
   2-methyl-3-oxopropanoate + glutamate <-> AKG + L-3-amino-isobutanoate  (mitochondria)
   Genes: ABAT

33. L-Valine:2-oxoglutarate aminotransferase, EC 2.6.1.42
   AKG + valine -> 3-methyl-2-oxobutyrate + glutamate  (mitochondria)
   Genes: BCAT2
   Evidence: PMID 12234469, 12504794, 8938168, 9681479, 974100

34. MAR20174, EC 1.2.4.4
   3-methyl-2-oxobutyrate + H+ + thiamin-PP -> CO2 + 2-(2-methyl-1-hydroxypropyl)thiamine diphosphate  (mitochondria)
   Genes: BCKDHA and BCKDHB
   Evidence: PMID 29752936

35. 3-methyl-2-oxobutanoate:[dihydrolipoyllysine-residue (2-methylpropanoyl)transferase] lipoyllysine 2-oxidoreductase (decarboxylating, acceptor-2-methylpropanoylating), EC 1.2.4.4
   lipoamide + 2-(2-methyl-1-hydroxypropyl)thiamine diphosphate -> S-(2-methylpropanoyl)-dihydrolipoamide + thiamin-PP  (mitochondria)
   Genes: BCKDHB and DBT and BCKDHA
   Evidence: PMID 11839747, 12387880, 15576032

36. 2-methylpropanoyl-CoA:enzyme N6-(dihydrolipoyl)lysine S-(2-methylpropanoyl)transferase, EC 2.3.1.168
   CoA + S-(2-methylpropanoyl)-dihydrolipoamide <-> dihydrolipoamide + isobutyryl-CoA  (mitochondria)
   Genes: DBT
   Evidence: PMID 9665099, 2699399, 9665099, 2699399

37. MAR20175, EC 1.2.4.4
   2-oxo-3-methylvalerate + H+ + thiamin-PP -> CO2 + 2-(2-methyl-1-hydroxybutyl)thiamine diphosphate  (mitochondria)
   Genes: BCKDHA and BCKDHB
   Evidence: PMID 29752936

38. (S)-3-Methyl-2-oxopentanoate:[dihydrolipoyllysine-residue (2-methylpropanoyl)transferase] lipoyllysine 2-oxidoreductase (decarboxylating, acceptor-2-methylpropanoylating), EC 1.2.4.4
   lipoamide + 2-(2-methyl-1-hydroxybutyl)thiamine diphosphate -> S-(2-methylbutanoyl)-dihydrolipoamide + thiamin-PP  (mitochondria)
   Genes: BCKDHB and DBT and BCKDHA
   Evidence: PMID 11839747, 12387880, 15576032

39. (S)-2-methylbutanoyl-CoA:enzyme N6-(dihydrolipoyl)lysine S-(2-methylbutanoyl)transferase, EC 2.3.1.168
   CoA + S-(2-methylbutanoyl)-dihydrolipoamide -> 2-methylbutyryl-CoA + dihydrolipoamide  (mitochondria)
   Genes: DBT
   Evidence: PMID 1943690

40. MAR20176, EC 1.2.4.4
   4-methyl-2-oxopentanoate + H+ + thiamin-PP -> CO2 + 2-(3-methyl-1-hydroxybutyl)thiamine diphosphate  (mitochondria)
   Genes: BCKDHA and BCKDHB
   Evidence: PMID 29752936

41. 4-methyl-2-oxopentanoate:[dihydrolipoyllysine-residue (2-methylpropanoyl)transferase] lipoyllysine 2-oxidoreductase (decarboxylating, acceptor-2-methylpropanoylating), EC 1.2.4.4
   lipoamide + 2-(3-methyl-1-hydroxybutyl)thiamine diphosphate -> S-(3-methylbutanoyl)-dihydrolipoamide + thiamin-PP  (mitochondria)
   Genes: BCKDHB and DBT and BCKDHA
   Evidence: PMID 11839747, 12387880, 15576032

42. 3-methylbutanoyl-CoA:enzyme N6-(dihydrolipoyl)lysine S-(3-methylbutanoyl)transferase, EC 2.3.1.168
   CoA + S-(3-methylbutanoyl)-dihydrolipoamide -> dihydrolipoamide + isovaleryl-CoA  (mitochondria)
   Genes: DBT
   Evidence: PMID 1943690

43. MAR03792, EC 2.6.1.22, 2.6.1.40
   2-methyl-3-oxopropanoate + glutamate <-> AKG + D-3-amino-isobutanoate  (mitochondria)
   Genes: AGXT2 or ABAT
   Evidence: PMID 5773299

44. L-Leucine:2-oxoglutarate aminotransferase, EC 2.6.1.42
   AKG + isoleucine -> 2-oxo-3-methylvalerate + glutamate  (mitochondria)
   Genes: BCAT2
   Evidence: PMID 12234469, 12504794, 8938168, 9681479, 974100

45. L-Leucine:2-oxoglutarate aminotransferase, EC 2.6.1.42, 2.6.1.6
   AKG + leucine -> 4-methyl-2-oxopentanoate + glutamate  (mitochondria)
   Genes: BCAT2
   Evidence: PMID 12234469, 12504794, 8938168, 9681479, 974100

46. (S)-Methylmalonate semialdehyde:NAD+ oxidoreductase, EC 1.2.1.3, 1.2.3.1
   2-methyl-3-oxopropanoate + H2O + NAD+ -> 2 H+ + methylmalonate + NADH  (mitochondria)
   Genes: ALDH3A2 or ALDH2 or ALDH1B1 or AOX1 or ALDH9A1 or ALDH7A1
   Evidence: PMID 10947204, 10989432, 1527093, 16683190, 8120000, 8155713, 8634152, 9787093

47. (S)-Methylmalonate semialdehyde:oxygen oxidoreductase, EC 1.2.3.1
   2-methyl-3-oxopropanoate + H2O + O2 -> H+ + H2O2 + methylmalonate  (cytosol)
   Genes: AOX1
   Evidence: PMID 11569919, 16143537

48. Methylmalonyl Coenzyme A Decarboxylase, EC 4.1.1.9
   H+ + methylmalonyl-CoA -> CO2 + propanoyl-CoA  (cytosol)
   Genes: MLYCD
   Evidence: PMID 12123667, 12955715

49. Methylmalonyl Coenzyme A Decarboxylase, Peroxisomal, EC 4.1.1.9
   H+ + methylmalonyl-CoA -> CO2 + propanoyl-CoA  (peroxisome)
   Genes: MLYCD
   Evidence: PMID 12123667, 12955715

50. Glycine N-Acyltransferase, Phenylacetate, EC 2.3.1.13
   glycine + phenylacetyl-CoA -> CoA + H+ + Phenylacetylglycine_phacgly  (cytosol)

51. Formation of 3-Hydroxy-3-Methyl-Glutarate
   H2O + HMG-CoA -> CoA + H+ + 3-Hydroxy-3-Methyl-Glutarate  (cytosol)
   Evidence: PMID 11755680, 20470824
   Note: https://www.springer.com/gp/book/9789400957800

52. Formation of 3-Methyl-Glutarate
   H+ + NADPH + 3-Methyl-Glutaconate -> NADP+ + 3-Methyl-Glutarate  (cytosol)
   Evidence: PMID 20882351, 21050883
   Note: ISBN:9789400957800

53. Formation of 3-Hydroxy-Isovalerate
   H2O + 3-Hydroxyisovaleryl Coenzyme A -> CoA + H+ + 3-Hydroxyisovaleric Acid  (mitochondria)
   Evidence: PMID 4684367, 7116632
   Note: ISBN:9783642157196;https://www.springer.com/gp/book/9789400957800

Genes: HADHA, HADHB, ACAA2, PCCB, PCCA, MCEE, MMUT, BCAT1, BCAT2, HSD17B10, HIBADH, HADH, ALDH6A1, ALDH3A2, ALDH2, ALDH1B1, ALDH9A1, ALDH7A1, DBT, BCKDHB, BCKDHA, ALOXE3, ALOX12B, IDO2, HSD17B14, HSD3B7, DHRS2, HTATIP2, RDH10, MDH1B, RDH12, CBR4, CTBP1, RDH13, BDH2, HSD11B1L, SDR9C7, SDR16C5, HSD11B2, SDR42E2, SDR42E1, WWOX, AKR1C1, ADH5, AKR1B10, HSD17B11, AKR1C4, HSD17B8, AKR1B15, RDH14, MCCC1, MCCC2, ABAT, MLYCD, ECHS1, HIBCH, AOX1, AUH, AGXT2, ACSS3, ACSS2, ACSS1, LDHB, LDHA, LDHC, LDHAL6A, LDHD, LDHAL6B